output_orthofinder_from_IAI1 (PaulineGHG/aucomana): heterolactic fermentation
Organism: an organism or community that the file does not name
15 reactions and 28 genes.

reaction | equation | compartment | EC | gene rule | PMID
putative enolase/dehydratase | 2-phospho-D-glycerate ⇌ H2O + phosphoenolpyruvate | cytosol | - | (CP000802_1_2914) or (CP000802_1_1646) | -
pyruvate kinase I | phosphoenolpyruvate + ADP + H+ → pyruvate + ATP | cytosol | - | (CP000802_1_1749) or (CP000802_1_1941) | -
fermentative D-lactate dehydrogenase, NAD-dependent | (R)-lactate + NAD+ ⇌ pyruvate + NADH + H+ | cytosol | - | (CP000802_1_1462) or (CP000802_1_2258) | -
alcohol dehydrogenase, 1-propanol preferring | ethanol + NAD+ ⇌ acetaldehyde + NADH + H+ | cytosol | - | (CP000802_1_3797) or (CP000802_1_2571) or (CP000802_1_0421) or (CP000802_1_1343) or (CP000802_1_1556) | -
putative aldehyde dehydrogenase, ethanolamine utilization protein | acetaldehyde + CoA + NAD+ ⇌ acetyl-CoA + NADH + H+ | cytosol | - | (CP000802_1_2573) or (CP000802_1_1343) or (CP000802_1_0415) | -
phosphate acetyltransferase | phosphate + acetyl-CoA ⇌ acetyl phosphate + CoA | cytosol | - | (CP000802_1_2436) or (CP000802_1_2581) or (CP000802_1_2576) | -
Fructokinase | β-D-fructofuranose + ATP → H+ + β-D-fructofuranose 6-phosphate + ADP | cytosol | - | CP000802_1_0461 | -
glucosephosphate isomerase | D-glucopyranose 6-phosphate ⇌ β-D-fructofuranose 6-phosphate | cytosol | - | CP000802_1_4264 | -
glyceraldehyde-3-phosphate dehydrogenase C | D-glyceraldehyde 3-phosphate + phosphate + NAD+ ⇌ H+ + 3-phospho-D-glyceroyl phosphate + NADH | cytosol | - | (CP000802_1_1855) or (CP000802_1_1494) | -
phosphoglycerate kinase | 3-phospho-D-glycerate + ATP ⇌ 3-phospho-D-glyceroyl phosphate + ADP | cytosol | - | CP000802_1_3081 | -
glucokinase | D-glucopyranose + ATP → D-glucopyranose 6-phosphate + ADP + H+ | cytosol | - | CP000802_1_2514 | -
glucose-6-phosphate dehydrogenase | D-glucopyranose 6-phosphate + NADP+ → 6-phospho D-glucono-1,5-lactone + NADPH + H+ | cytosol | - | CP000802_1_1938 | -
6-phosphogluconolactonase | 6-phospho D-glucono-1,5-lactone + H2O → H+ + D-gluconate 6-phosphate | cytosol | - | (CP000802_1_0818) or (CP000802_1_3932) | -
D-ribulose-5-phosphate 3-epimerase | D-ribulose 5-phosphate ⇌ D-xylulose 5-phosphate | cytosol | - | CP000802_1_3584 | -
phosphoglyceromutase 1 | 2-phospho-D-glycerate ⇌ 3-phospho-D-glycerate | cytosol | - | (CP000802_1_0806) or (CP000802_1_3826) | -

Genes: CP000802_1_2914, CP000802_1_1646, CP000802_1_0818, CP000802_1_3932, CP000802_1_2573, CP000802_1_1343, CP000802_1_0415, CP000802_1_3797, CP000802_1_2571, CP000802_1_0421, CP000802_1_1556, CP000802_1_1462, CP000802_1_2258, CP000802_1_0461, CP000802_1_1855, CP000802_1_1494, CP000802_1_1938, CP000802_1_2514, CP000802_1_1749, CP000802_1_1941, CP000802_1_4264, CP000802_1_2436, CP000802_1_2581, CP000802_1_2576, CP000802_1_3081, CP000802_1_3584, CP000802_1_0806, CP000802_1_3826